Streptomycin biosynthesis in Lactiplantibacillus plantarum
Subsystem of Lactobacillus plantarum strain CNW10 (Tjmoutinho/Lactobacillus), a genome-scale metabolic model of Lactiplantibacillus plantarum. It holds 7 reactions and 8 genes.
The model file names no subsystems; reactions are grouped by the subsystem or pathway that their identifiers have in BiGG, VMH, KEGG or MetaCyc, so a group may be only a fragment of its pathway.

- Glucose-1-phosphate + TTP <-> PPi + dTDPglucose in the cytosol. dTTP:alpha-D-glucose-1-phosphate thymidylyltransferase (EC 2.7.7.24), encoded by 1590_._202_._peg_._1738.
- dTDPglucose -> H2O + dTDP-4-oxo-6-deoxy-D-glucose in the cytosol. dTDPglucose 4,6-hydro-lyase (EC 4.2.1.46), encoded by 1590_._202_._peg_._1740.
- dTDP-4-oxo-6-deoxy-D-glucose <-> dTDP-4-oxo-L-rhamnose in the cytosol. dTDP-4-dehydro-6-deoxy-D-glucose 3,5-epimerase (EC 5.1.3.13), encoded by 1590_._202_._peg_._1739.
- NADP + dTDP-rhamnose <-> NADPH + H+ + dTDP-4-oxo-L-rhamnose in the cytosol. dTDP-6-deoxy-L-mannose:NADP+ 4-oxidoreductase (EC 1.1.1.133), encoded by 1590_._202_._peg_._1741 or 1590_._202_._peg_._1741.
- H2O + Inositol 3-phosphate -> Phosphate + L-Inositol in the cytosol. 1D-myo-Inositol 3-phosphate phosphohydrolase (EC 3.1.3.25), encoded by 1590_._202_._peg_._794.
- ATP + Streptomycin <-> ADP + Streptomycin 6-phosphate in the cytosol. ATP:streptomycin 6-phosphotransferase (EC 2.7.1.72), encoded by 1590_._202_._peg_._3174 or 1590_._202_._peg_._428.
- ATP + D-Glucose <-> ADP + H+ + D-glucose-6-phosphate in the cytosol. ATP:D-glucose 6-phosphotransferase (EC 2.7.1.1, 2.7.1.2), encoded by 1590_._202_._peg_._2943.

Genes: 1590_._202_._peg_._1739, 1590_._202_._peg_._1740, 1590_._202_._peg_._1738, 1590_._202_._peg_._794, 1590_._202_._peg_._3174, 1590_._202_._peg_._428, 1590_._202_._peg_._2943, 1590_._202_._peg_._1741